# De Novo Triacylglycerol Biosynthesis TG(16:1(9Z)/24:1(15Z)/20:4(8Z,11Z,14Z,17Z)) (PW156239)

Organism: Bos taurus
Category: Metabolic
Propagated by homology from PW022312

## Reactions among these elements
1. Dihydroxyacetone phosphate + NADH => Glycerol 3-phosphate + NAD; catalysed by Glycerol-3-phosphate dehydrogenase [NAD(+)], cytoplasmic (GPD1)
2. Palmitoleyl-CoA + Glycerol 3-phosphate => Coenzyme A + LysoPA(16:1(9Z)/0:0); catalysed by Glycerol-3-phosphate acyltransferase (GNPAT), glycerol-3-phosphate acyltransferase
3. LysoPA(16:1(9Z)/0:0) + Nervonoyl-CoA => Coenzyme A + PA(16:1(9Z)/24:1(15Z)); catalysed by 1-Acyl-sn-glycerol-3-phosphate acyltransferase (AGPAT1)
4. PA(16:1(9Z)/24:1(15Z)) + Water => DG(16:1(9Z)/24:1(15Z)/0:0) + Phosphate; catalysed by Phosphatidate phosphatase
5. DG(16:1(9Z)/24:1(15Z)/0:0) + Eicosatetraenoyl-CoA => TG(16:1(9Z)/24:1(15Z)/20:4(8Z,11Z,14Z,17Z)) + Coenzyme A; catalysed by Diacylglycerol O-acyltransferase

## Proteins
Glycerol-3-phosphate dehydrogenase [NAD(+)], cytoplasmic (GPD1, Q5EA88)

## Metabolites
Coenzyme A; DG(16:1(9Z)/24:1(15Z)/0:0); Dihydroxyacetone phosphate; Eicosatetraenoyl-CoA; Glycerol 3-phosphate; Hydrogen Ion; LysoPA(16:1(9Z)/0:0); NAD; NADH; Nervonoyl-CoA; PA(16:1(9Z)/24:1(15Z)); Palmitoleyl-CoA; Phosphate; TG(16:1(9Z)/24:1(15Z)/20:4(8Z,11Z,14Z,17Z)); Water

## Description
A triglyceride (TG, triacylglycerol, TAG, or triacylglyceride) is an ester derived from glycerol and three fatty acids. Triglycerides are the main constituents of body fat in humans and other animals, as well as vegetable fat. They are also present in the blood to enable the bidirectional transference of adipose fat and blood glucose from the liver, and are a major component of human skin oils. (Wikipedia) De novo biosynthesis of triglycerides is also known as the phosphatidic acid pathway, and it is mainly associated with the liver and adipose tissue. All membrane-localized enzymes are coloured dark green in the image. First, dihydroxyacetone phosphate (or glycerone phosphate) from glycolysis is used by the cytosolic enzyme glycerol-3-phosphate dehydrogenase [NAD(+)] to synthesize sn-glycerol 3-phosphate. Second, the mitochondrial outer membrane enzyme glycerol-3-phosphate acyltransferase esterifies an acyl-group to the sn-1 position of sn-glycerol 3-phosphate to form 1-acyl-sn-glycerol 3-phosphate (lysophosphatidic acid or LPA). The next three steps are localized to the endoplasmic reticulum membrane. The enzyme 1-acyl-sn-glycerol-3-phosphate acyltransferase converts LPA into phosphatidic acid (1,2-diacyl-sn-glycerol 3-phosphate) by esterifying an acyl-group to the sn-2 position of the glycerol backbone. Next, magnesium-dependent phosphatidate phosphatase catalyzes the conversion of phosphatidic acid into diacylglycerol. Last, the enzyme diacylglycerol O-acyltransferase synthesizes triacylglycerol from diacylglycerol and a fatty acyl-CoA.